One subsystem of KBase model GCF_000725405.1, a genome-scale metabolic model of Dermacoccus nishinomiyaensis: 7 reactions and 11 genes.
The model file names no subsystems; reactions are grouped by the subsystem or pathway that their identifiers have in BiGG, VMH, KEGG or MetaCyc, so a group may be only a fragment of its pathway.

- Isocitrate <=> Succinate + Glyoxalate in the cytosol. isocitrate glyoxylate-lyase (succinate-forming) (EC 4.1.3.1), encoded by HX89_RS09370.
- H2O + NAD + Glyoxalate <=> NADH + 2 H+ + Oxalate in the cytosol. aldehyde dehydrogenase (glyoxylate, NAD), encoded by HX89_RS01470 and HX89_RS10595.
- 2 H2O2 => 2 H2O + O2 in the cytosol. hydrogen-peroxide:hydrogen-peroxide oxidoreductase (EC 1.11.1.21, 1.11.1.6), encoded by HX89_RS02225 and HX89_RS10990.
- 2 L-Glutamate + 2 Oxidizedferredoxin <=> 2-Oxoglutarate + L-Glutamine + 2 H+ + 2 Reducedferredoxin in the cytosol. L-Glutamate:ferredoxin oxidoreductase (transaminating) (EC 1.4.7.1), encoded by HX89_RS08095.
- NAD + Formate => NADH + CO2 in the cytosol. Formate:NAD+ oxidoreductase (EC 1.17.1.9, 1.2.1.2), encoded by (HX89_RS02530 and HX89_RS02525) or HX89_RS02535 or HX89_RS06865.
- H2O + NAD + Glycolaldehyde => NADH + 2 H+ + Glycolate in the cytosol. glycolaldehyde:NAD+ oxidoreductase (EC 1.2.1.21), no gene assigned.
- O2 + Glycolate => H2O2 + Glyoxalate in the cytosol. Glycolate:oxygen 2-oxidoreductase (EC 1.1.3.15), encoded by HX89_RS12545.

Genes: HX89_RS09370, HX89_RS01470, HX89_RS10595, HX89_RS02225, HX89_RS10990, HX89_RS12545, HX89_RS08095, HX89_RS02530, HX89_RS02525, HX89_RS02535, HX89_RS06865

Subsystem: Glyoxylate and dicarboxylate metabolism